One subsystem of Path2Models BMID000000140383, a genome-scale metabolic model of Pseudomonas syringae pv. tomato (strain DC3000): 1 reaction and 1 gene.
The model assigns no subsystems; reactions are grouped by the KEGG pathway of their KEGG reaction, so a group may be only a fragment of its pathway. Arrows are two-way because the pipeline did not curate directions.

1. FMNH2:NAD+ oxidoreductase, EC 1.5.1.-, 1.5.1.29, 1.5.1.39, 1.5.1.41, 1.5.1.42
   2 H(+) + NADH(2-) + flavin mononucleotide <=> FMNH2 + NAD(+)  (intracellular)
   Genes: ssuE

Subsystem: Biosynthesis of type II polyketide products